Chloroalkane and chloroalkene degradation in Bifidobacterium animalis subsp. lactis (strain V9)
Subsystem of Path2Models BMID000000140415, a genome-scale metabolic model of Bifidobacterium animalis subsp. lactis (strain V9). It holds 3 reactions and 2 genes.
The model assigns no subsystems; reactions are grouped by the KEGG pathway of their KEGG reaction, so a group may be only a fragment of its pathway. Arrows are two-way because the pipeline did not curate directions.

1. trans-3-Chloro-2-propene-1-ol:NAD+ oxidoreductase (MNXR15972_i), EC 1.1.1.1
   H(+) + NADH(2-) + trans-3-Chloroallyl aldehyde <-> 3-chloroprop-2-en-1-ol + NAD(+)  (intracellular)
   Genes: BalV_0363

2. cis-3-chloro-2-propene-1-ol:NAD+ oxidoreductase (MNXR15973_i), EC 1.1.1.1
   H(+) + NADH(2-) + cis-3-Chloroallyl aldehyde <-> cis-3-chloroprop-2-en-1-ol + NAD(+)  (intracellular)
   Genes: BalV_0363

3. Chloroacetic acid halidohydrolase (MNXR9912_i), EC 3.8.1.10, 3.8.1.2, 3.8.1.3, 3.8.1.9
   H(+) + glycolate + Cl(-) <-> chloroacetate + H2O  (intracellular)
   Genes: BalV_0459

Genes: BalV_0363, BalV_0459